AGORA2 Faecalibacterium prausnitzii SL3 3: genome-scale metabolic model of Faecalibacterium prausnitzii SL3 3 (version 2.01)
AGORA2 reconstructs the metabolism of human-associated microbes: drafts from KBase/ModelSEED refined with the DEMETER pipeline (Heinken et al. 2023, PMID 36658342).

The model has 2047 reactions, 1731 metabolites and 779 genes. Metabolites by compartment: cytosol 1261, extracellular space 470.

Subsystems (reactions, genes):
- Exchange/demand reaction: 490, 127
- Transport, extracellular: 480, 113
- Drug metabolism: 176, 5
- Glycerophospholipid metabolism: 152, 19
- Fatty acid synthesis: 111, 8
- Nucleotide interconversion: 54, 36
- Cell wall biosynthesis: 47, 22
- Glycolysis/gluconeogenesis: 30, 42
- Valine, leucine, and isoleucine metabolism: 25, 17
- Vitamin B12 metabolism: 25, 20
- Folate metabolism: 20, 17
- Glycine, serine, alanine, and threonine metabolism: 19, 19
- Pyruvate metabolism: 18, 19
- Methionine and cysteine metabolism: 18, 25
- Peptide metabolism: 18, 1
- Arginine and proline metabolism: 17, 17
- Pentose and glucuronate interconversions: 15, 17
- Starch and sucrose metabolism: 15, 14
- Pentose phosphate pathway: 14, 18
- Aminosugar metabolism: 14, 14
- NAD metabolism: 14, 15
- Pyrimidine catabolism: 13, 13
- Thiamine metabolism: 12, 17
- Vitamin B2 metabolism: 12, 11
- Pyrimidine synthesis: 12, 18
- Histidine metabolism: 12, 10
- Purine synthesis: 11, 9
- Terpenoid backbone biosynthesis: 11, 7
- Phenylalanine metabolism: 11, 14
- Fructose and mannose metabolism: 11, 15
- CoA synthesis: 10, 10
- Citric acid cycle: 10, 11
- Lysine metabolism: 9, 9
- Alanine and aspartate metabolism: 9, 12
- Reactions with no subsystem: 9, 21
- Propanoate metabolism: 8, 10
- Vitamin B6 metabolism: 8, 10
- Fatty acid oxidation: 8, 4
- Urea cycle: 8, 7
- Purine catabolism: 8, 9
- Glyoxylate and dicarboxylate metabolism: 7, 8
- Glutamate metabolism: 7, 17
- Butanoate metabolism: 6, 3
- Galactose metabolism: 6, 14
- Tyrosine metabolism: 5, 7
- Plant polysaccharide degradation: 5, 3
- Nucleotide salvage pathway: 4, 3
- Sulfur metabolism: 4, 7
- Cholesterol metabolism: 4, 3
- Unassigned: 4, 6
- Lipopolysaccharide biosynthesis: 3, 4
- Tryptophan metabolism: 2, 2
- Glutathione metabolism: 2, 2
- Nucleotide sugar metabolism: 2, 2
- Squalene and cholesterol synthesis: 2, 1
- Selenoamino acid metabolism: 2, 2
- Aminobenzoate degradation: 1, 1
- Beta-alanine metabolism: 1, 1
- Ubiquinone and other terpenoid-quinone biosynthesis: 1, 0
- Biotin metabolism: 1, 3
- Heme synthesis: 1, 1
- Heparan sulfate degradation: 1, 6
- Ascorbate and aldarate metabolism: 1, 1
- tRNA Charging: 1, 1
- Miscellaneous: 1, 0
- Biosynthesis of siderophore group nonribosomal peptides: 1, 1
- Taurine and hypotaurine metabolism: 1, 1
- O-glycan degradation: 1, 2
- Oxidative phosphorylation: 1, 1
- Vitamin A metabolism: 1, 2
- Carbon fixation in photosynthetic organisms: 1, 1
- Steroid metabolism: 1, 1
- ROS detoxification: 1, 2
- Bile acid synthesis: 1, 2

Biomass reaction biomass222: 0.0079397 10-Formyltetrahydrofolate + 0.0079397 2-Demethylmenaquinone 8 + 0.0079397 5-Methyltetrahydrofolate + 0.0079397 acyl carrier protein + 0.0018061 Peptidoglycan polymer (n subunits) + 0.0079397 Adenosylcobalamin + 0.0018061 Anteisoheptadecanoyllipoteichoic acid (n=24), linked, unsubstituted + 0.0018061 Anteisoheptadecanoyllipoteichoic acid (n=24), linked, N-acetyl-D-glucosamine + 0.0018061 Anteisoheptadecanoyllipoteichoic acid (n=24), linked, D-alanine substituted + 0.0018061 Anteisoheptadecanoyllipoteichoic acid (n=24), linked, glucose substituted + 0.26756 L-alanine + 0.0079397 S-Adenosyl-L-methionine + 0.1934 L-arginine + 0.14833 L-asparagine + 0.14833 L-aspartate + 41.2914 ATP + 0.0079397 calcium(2+) + 0.0079397 Chloride + 0.0085871 cardiolipin (tetraoctadecanoyl, n-C18:0) + 0.0085871 cardiolipin (14-methyl-hexadecanoyl, anteiso-C17) + 0.0085871 cardiolipin (15-methyl-hexadecanoyl, iso-C17) + 0.0079397 Coenzyme A + 0.0079397 Co2+ + 0.026124 CTP + 0.0079397 Cu2+ + 0.056954 L-cysteine + 0.012143 dATP + 0.014729 dCTP + 0.014729 dGTP + DNA replication + 0.012143 dTTP + 0.0079397 Flavin adenine dinucleotide oxidized + 0.0079397 Fe2+ + 0.0079397 Fe3+ + 0.26101 L-glutamine + 0.26101 L-glutamate + 0.40933 Glycine + 0.0018061 glycerol teichoic acid (n=45), linked, unsubstituted + 0.0018061 glycerol teichoic acid (n=45), linked, D-ala substituted + 0.0018061 glycerol teichoic acid (n=45), linked, glucose substituted + 0.0079397 Reduced glutathione + 0.042403 GTP + 41.257 proton + 0.081948 L-histidine + 0.0018061 Isoheptadecanoyllipoteichoic acid (n=24), linked, unsubstituted + 0.0018061 Isoheptadecanoyllipoteichoic acid (n=24), linked, N-acetyl-D-glucosamine + 0.0018061 Isoheptadecanoyllipoteichoic acid (n=24), linked, D-alanine substituted + 0.0018061 Isoheptadecanoyllipoteichoic acid (n=24), linked, glucose substituted + 0.27043 L-isoleucine + 0.0079397 potassium + 0.34746 L-leucine + 0.3237 L-lysine + 0.1135 L-methionine + 0.0079397 magnesium + 0.0079397 Mn2+ + 0.0079397 Menaquinone 8 + 0.0079397 Nicotinamide adenine dinucleotide + 0.0079397 Nicotinamide adenine dinucleotide phosphate + 0.0085871 phosphatidylethanolamine (dioctadecanoyl, n-C18:0) + 0.0085871 Phosphatidylethanolamine (14-methyl-hexadecanoyl, anteiso-C17) + 0.0085871 Phosphatidylethanolamine (15-methyl-hexadecanoyl, iso-C17) + 0.0085871 Phosphatidylglycerol (dioctadecanoyl, n-C18:0) + 0.0085871 Phosphatidylglycerol (14-methyl-hexadecanoyl, anteiso-C17) + 0.0085871 Phosphatidylglycerol (15-methyl-hexadecanoyl, iso-C17) + 0.17619 L-phenylalanine + 0.0079397 Protoheme + 0.16103 L-proline + Protein biosynthesis + 0.0079397 Putrescine + 0.0079397 Pyridoxal 5-phosphate + 0.0079397 Ubiquinone-8 + 0.0079397 Riboflavin + RNA transcription + 0.21675 L-serine + 0.0079397 Siroheme + 0.0079397 sulfate + 0.0079397 Spermidine + 0.0018061 Stearoyllipoteichoic acid (n=24), linked, unsubstituted + 0.0018061 Stearoyllipoteichoic acid (n=24), linked, N-acetyl-D-glucosamine + 0.0018061 Stearoyllipoteichoic acid (n=24), linked, D-alanine substituted + 0.0018061 Stearoyllipoteichoic acid (n=24), linked, glucose substituted + 0.0018061 minor teichoic acid (acetylgalactosamine glucose phosphate, n=30) + 0.0079397 5,6,7,8-Tetrahydrofolate + 0.0079397 Thiamine diphosphate + 0.18684 L-threonine + 0.054496 L-tryptophan + 0.11104 L-tyrosine + 0.0018061 Undecaprenyl diphosphate + 0.028225 UTP + 0.30772 L-valine + 0.0079397 Zinc => 0.0072242 Peptidoglycan polymer (n-1 subunits) + 41.257 ADP + 0.0079397 apoprotein + Produced biomass + 0.0079397 Cobinamide + 0.0079397 5,6-Dimethylbenzimidazole + 45.354 Water + 41.2491 hydrogenphosphate + 0.18489 Diphosphate